Tyrosine, Tryptophan, and Phenylalanine Metabolism in an organism or community that the file does not name
Subsystem of mutant_bioA (IdunBurgos/SteadierCom-Case-Studies), a genome-scale metabolic model of an organism or community that the file does not name. It holds 24 reactions and 23 genes.
The model file names no subsystems; reactions are grouped by the subsystem or pathway that their identifiers have in BiGG, VMH, KEGG or MetaCyc, so a group may be only a fragment of its pathway.

1. 3-deoxy-D-arabino-heptulosonate 7-phosphate synthetase (DDPA), EC 2.5.1.54
   D-Erythrose 4-phosphate + H2O + Phosphoenolpyruvate => 2-Dehydro-3-deoxy-D-arabino-heptonate 7-phosphate + Phosphate  (cytosol)
   Genes: aroF or aroG or aroH
   Rhea 14718, 14719; KEGG R01826; MetaNetX MNXR97218

2. 3-dehydroquinate synthase (DHQS), EC 4.2.3.4
   2-Dehydro-3-deoxy-D-arabino-heptonate 7-phosphate => 3-Dehydroquinate + Phosphate  (cytosol)
   Genes: aroB
   Rhea 21968, 21970; KEGG R03083; MetaNetX MNXR97447

3. 3-dehydroquinate dehydratase, irreversible (DHQTi), EC 4.2.1.10
   3-Dehydroquinate => 3-Dehydroshikimate + H2O  (cytosol)
   Genes: aroD
   Rhea 21099, 21097; KEGG R03084; MetaNetX MNXR97449

4. Shikimate dehydrogenase (SHK3Dr), EC 1.1.1.25, 1.1.1.282
   3-Dehydroshikimate + H+ + NADPH <=> NADP+ + Shikimate  (cytosol)
   Genes: aroE
   Rhea 17739, 17738; KEGG R02413; MetaNetX MNXR104378

5. Shikimate kinase (SHKK), EC 2.7.1.71
   ATP + Shikimate => ADP + H+ + Shikimate 5-phosphate  (cytosol)
   Genes: aroK
   Rhea 13121, 13122; KEGG R02412; MetaNetX MNXR104379

6. 3-phosphoshikimate 1-carboxyvinyltransferase (PSCVT), EC 2.5.1.19
   Phosphoenolpyruvate + Shikimate 5-phosphate <=> 5-O-(1-Carboxyvinyl)-3-phosphoshikimate + Phosphate  (cytosol)
   Genes: aroA
   Rhea 21259, 21257; KEGG R03460; MetaNetX MNXR103226

7. Chorismate synthase (CHORS), EC 4.2.3.5
   5-O-(1-Carboxyvinyl)-3-phosphoshikimate => Chorismate + Phosphate  (cytosol)
   Genes: aroC
   Rhea 21020, 21023; KEGG R01714; MetaNetX MNXR96709

8. Anthranilate synthase (ANS), EC 4.1.3.27
   Chorismate + L-Glutamine => Anthranilate + L-Glutamate + H+ + Pyruvate  (cytosol)
   Genes: trpD and trpE
   Rhea 21734, 21733; KEGG R00986; MetaNetX MNXR95843

9. Anthranilate phosphoribosyltransferase (ANPRT), EC 2.4.2.18
   Anthranilate + 5-Phospho-alpha-D-ribose 1-diphosphate => Diphosphate + N-(5-Phospho-D-ribosyl)anthranilate  (cytosol)
   Genes: trpD
   Rhea 11771, 11770; KEGG R01073; MetaNetX MNXR95842

10. Phosphoribosylanthranilate isomerase (irreversible) (PRAIi), EC 5.3.1.24
   N-(5-Phospho-D-ribosyl)anthranilate => 1-(2-Carboxyphenylamino)-1-deoxy-D-ribulose 5-phosphate  (cytosol)
   Genes: trpC
   Rhea 21543, 21542; KEGG R03509; MetaNetX MNXR103156

11. Indole-3-glycerol-phosphate synthase (IGPS), EC 4.1.1.48
   1-(2-Carboxyphenylamino)-1-deoxy-D-ribulose 5-phosphate + H+ => C'-(3-Indolyl)-glycerol 3-phosphate + CO2 + H2O  (cytosol)
   Genes: trpC
   Rhea 23476, 23479; KEGG R03508; MetaNetX MNXR100814

12. Tryptophan synthase (indoleglycerol phosphate) (TRPS3), EC 4.1.2.8, 4.2.1.20
   C'-(3-Indolyl)-glycerol 3-phosphate => Glyceraldehyde 3-phosphate + Indole  (cytosol)
   Genes: trpA and trpB
   Rhea 14082, 14081; KEGG R02340; MetaNetX MNXR99889

13. Tryptophanase (L-tryptophan) (TRPAS2), EC 4.1.99.1
   H2O + L-Tryptophan <=> Indole + Ammonium + Pyruvate  (cytosol)
   Genes: tnaA
   Rhea 19556, 19553; KEGG R00673; MetaNetX MNXR104941

14. Tryptophan synthase (indole) (TRPS2), EC 4.2.1.122, 4.2.1.20
   Indole + L-Serine => H2O + L-Tryptophan  (cytosol)
   Genes: trpA and trpB
   Rhea 26436, 26435; KEGG R00674; MetaNetX MNXR104946

15. Tryptophan synthase (indoleglycerol phosphate) (TRPS1), EC 4.2.1.20
   C'-(3-Indolyl)-glycerol 3-phosphate + L-Serine => Glyceraldehyde 3-phosphate + H2O + L-Tryptophan  (cytosol)
   Genes: trpA and trpB
   Rhea 10535, 10533; KEGG R02722; MetaNetX MNXR104343

16. Acetyl-CoA:anthranilate acetyltransferase (ACANTHAT)
   Acetyl-CoA + Anthranilate => N-Acetylanthranilate + CoA  (cytosol)
   Genes: nhoA
   Rhea 28551, 28550; MetaNetX MNXR95213

17. Phenylalanine transaminase (PHETA1), EC 2.6.1.57, 2.6.1.5, 2.6.1.9, 2.6.1.1
   2-Oxoglutarate + L-Phenylalanine <=> L-Glutamate + Phenylpyruvate  (cytosol)
   Genes: tyrB or aspC or ilvE
   Rhea 25153, 25155; KEGG R00694; MetaNetX MNXR126234

18. Tyrosine transaminase (TYRTA), EC 2.6.1.57, 2.6.1.5, 2.6.1.9, 2.6.1.1
   2-Oxoglutarate + L-Tyrosine <=> 3-(4-Hydroxyphenyl)pyruvate + L-Glutamate  (cytosol)
   Genes: tyrB or aspC or ilvE
   Rhea 15094, 15096; KEGG R00734; MetaNetX MNXR105000

19. Chorismate mutase (CHORM), EC 5.4.99.5
   Chorismate => Prephenate  (cytosol)
   Genes: pheA or tyrA
   Rhea 13897, 13899; KEGG R01715; MetaNetX MNXR96708

20. Prephenate dehydratase (PPNDH), EC 4.2.1.91, 4.2.1.51
   H+ + Prephenate => CO2 + H2O + Phenylpyruvate  (cytosol)
   Genes: pheA
   Rhea 21648, 21649; KEGG R01373; MetaNetX MNXR126086

21. Prephenate dehydrogenase (PPND), EC 1.3.1.12
   NAD+ + Prephenate => 3-(4-Hydroxyphenyl)pyruvate + CO2 + NADH  (cytosol)
   Genes: tyrA
   Rhea 13872, 13870; KEGG R01728; MetaNetX MNXR103121

22. Phospho-L-tyrosine phosphatase (periplasmic) (TYRPpp)
   H2O + Phosphotyrosine => Phosphate + L-Tyrosine  (periplasm)
   Genes: aphA
   Rhea 30866, 30863; MetaNetX MNXR104998

23. Quinate dehydrogenase (NADP) (QUINDHyi)
   NADP+ + Quinate => 3-Dehydroquinate + 2 H+ + NADPH  (cytosol)
   Genes: ydiB

24. Quinate dehydrogenase (QUINDH), EC 1.1.1.24, 1.1.1.282
   NAD+ + Quinate => 3-Dehydroquinate + 2 H+ + NADH  (cytosol)
   Genes: ydiB
   Rhea 22365, 22367; KEGG R01872; MetaNetX MNXR103398

Genes: aroE, tnaA, trpA, trpB, aroA, trpD, trpE, pheA, tyrA, aroC, trpC, aroD, aroF, aroG, aroH, tyrB, aspC, ilvE, nhoA, aphA, aroK, aroB, ydiB